One subsystem of LLm2 (Chrats-Melkonian/mi_cheese), a genome-scale metabolic model of an organism or community that the file does not name: 121 reactions and 40 genes.
The model file names no subsystems; reactions are grouped by the subsystem or pathway that their identifiers have in BiGG, VMH, KEGG or MetaCyc, so a group may be only a fragment of its pathway.

1. 3-oxoacyl-[acyl-carrier-protein] reductase (n-C4:0), EC 1.1.1.100
   Acetoacetyl-ACP + H+ + NADPH <=> (3R)-3-Hydroxyacyl-[acyl-carrier protein] + NADP+  (cytosol)
   Genes: CHCC6086_ID_23_57 or CHCC6086_ID_23_77 or CHCC6086_ID_2_192 or CHCC6086_ID_8_63

2. 3-hydroxyacyl-[acyl-carrier-protein] dehydratase (n-C4:0), EC 4.2.1.58
   (3R)-3-Hydroxyacyl-[acyl-carrier protein] => But-2-enoyl-[acyl-carrier protein] + H2O  (cytosol)
   Genes: CHCC6086_ID_25_82 or CHCC6086_ID_6_204

3. Enoyl-[acyl-carrier-protein] reductase (NADH) (n-C4:0), EC 2.3.1.-
   But-2-enoyl-[acyl-carrier protein] + H+ + NADH => Butyryl-ACP (n-C4:0ACP) + NAD+  (cytosol)
   Genes: CHCC6086_ID_6_203 or CHCC6086_ID_8_64

4. 3-oxoacyl-[acyl-carrier-protein] synthase (n-C6:0), EC 2.3.1.86
   Butyryl-ACP (n-C4:0ACP) + H+ + Malonyl-[acyl-carrier protein] => 3-Oxohexanoyl-[acyl-carrier protein] + Acyl carrier protein + CO2  (cytosol)
   Genes: CHCC6086_ID_23_76 or CHCC6086_ID_25_84

5. 3-oxoacyl-[acyl-carrier-protein] reductase (n-C6:0), EC 2.3.1.86
   3-Oxohexanoyl-[acyl-carrier protein] + H+ + NADPH <=> (R)-3-Hydroxyhexanoyl-[acyl-carrier protein] + NADP+  (cytosol)
   Genes: CHCC6086_ID_23_57 or CHCC6086_ID_23_77 or CHCC6086_ID_2_192 or CHCC6086_ID_8_63

6. 3-hydroxyacyl-[acyl-carrier-protein] dehydratase (n-C6:0), EC 4.2.1.59
   (R)-3-Hydroxyhexanoyl-[acyl-carrier protein] => H2O + Trans-Hex-2-enoyl-[acyl-carrier protein]  (cytosol)
   Genes: CHCC6086_ID_25_82 or CHCC6086_ID_6_204

7. Enoyl-[acyl-carrier-protein] reductase (NADH) (n-C6:0), EC 2.3.1.-
   H+ + NADH + Trans-Hex-2-enoyl-[acyl-carrier protein] => Hexanoyl-ACP (n-C6:0ACP) + NAD+  (cytosol)
   Genes: CHCC6086_ID_6_203 or CHCC6086_ID_8_64

8. 3-oxoacyl-[acyl-carrier-protein] synthase (n-C8:0), EC 2.3.1.86
   H+ + Hexanoyl-ACP (n-C6:0ACP) + Malonyl-[acyl-carrier protein] => 3-Oxooctanoyl-[acyl-carrier protein] + Acyl carrier protein + CO2  (cytosol)
   Genes: CHCC6086_ID_23_76 or CHCC6086_ID_25_84

9. 3-oxoacyl-[acyl-carrier-protein] reductase (n-C8:0), EC 2.3.1.86
   3-Oxooctanoyl-[acyl-carrier protein] + H+ + NADPH <=> (R)-3-Hydroxyoctanoyl-[acyl-carrier protein] + NADP+  (cytosol)
   Genes: CHCC6086_ID_23_57 or CHCC6086_ID_23_77 or CHCC6086_ID_2_192 or CHCC6086_ID_8_63

10. 3-hydroxyacyl-[acyl-carrier-protein] dehydratase (n-C8:0), EC 4.2.1.59
   (R)-3-Hydroxyoctanoyl-[acyl-carrier protein] => H2O + Trans-Oct-2-enoyl-[acyl-carrier protein]  (cytosol)
   Genes: CHCC6086_ID_25_82 or CHCC6086_ID_6_204

11. Enoyl-[acyl-carrier-protein] reductase (NADH) (n-C8:0), EC 2.3.1.-
   H+ + NADH + Trans-Oct-2-enoyl-[acyl-carrier protein] => NAD+ + Octanoyl-ACP (n-C8:0ACP)  (cytosol)
   Genes: CHCC6086_ID_6_203 or CHCC6086_ID_8_64

12. 3-oxoacyl-[acyl-carrier-protein] synthase (n-C10:0), EC 2.3.1.86
   H+ + Malonyl-[acyl-carrier protein] + Octanoyl-ACP (n-C8:0ACP) => 3-Oxodecanoyl-[acyl-carrier protein] + Acyl carrier protein + CO2  (cytosol)
   Genes: CHCC6086_ID_23_76 or CHCC6086_ID_25_84

13. 3-oxoacyl-[acyl-carrier-protein] reductase (n-C10:0), EC 2.3.1.86
   3-Oxodecanoyl-[acyl-carrier protein] + H+ + NADPH <=> (R)-3-Hydroxydecanoyl-[acyl-carrier protein] + NADP+  (cytosol)
   Genes: CHCC6086_ID_23_57 or CHCC6086_ID_23_77 or CHCC6086_ID_2_192 or CHCC6086_ID_8_63

14. 3-hydroxyacyl-[acyl-carrier-protein] dehydratase (n-C10:0), EC 4.2.1.59
   (R)-3-Hydroxydecanoyl-[acyl-carrier protein] => H2O + Trans-Dec-2-enoyl-[acyl-carrier protein]  (cytosol)
   Genes: CHCC6086_ID_25_82 or CHCC6086_ID_6_204

15. Enoyl-[acyl-carrier-protein] reductase (NADH) (n-C10:0), EC 2.3.1.-
   H+ + NADH + Trans-Dec-2-enoyl-[acyl-carrier protein] => Decanoyl-ACP (n-C10:0ACP) + NAD+  (cytosol)
   Genes: CHCC6086_ID_6_203 or CHCC6086_ID_8_64

16. 3-oxoacyl-[acyl-carrier-protein] synthase (n-C12:0), EC 2.3.1.86
   Decanoyl-ACP (n-C10:0ACP) + H+ + Malonyl-[acyl-carrier protein] => 3-Oxododecanoyl-[acyl-carrier protein] + Acyl carrier protein + CO2  (cytosol)
   Genes: CHCC6086_ID_23_76 or CHCC6086_ID_25_84

17. 3-oxoacyl-[acyl-carrier-protein] reductase (n-C12:0), EC 2.3.1.86
   3-Oxododecanoyl-[acyl-carrier protein] + H+ + NADPH <=> (R)-3-Hydroxydodecanoyl-[acyl-carrier protein] + NADP+  (cytosol)
   Genes: CHCC6086_ID_23_57 or CHCC6086_ID_23_77 or CHCC6086_ID_2_192 or CHCC6086_ID_8_63

18. 3-hydroxyacyl-[acyl-carrier-protein] dehydratase (n-C12:0), EC 4.2.1.59
   (R)-3-Hydroxydodecanoyl-[acyl-carrier protein] => H2O + Trans-Dodec-2-enoyl-[acyl-carrier protein]  (cytosol)
   Genes: CHCC6086_ID_25_82 or CHCC6086_ID_6_204

19. Enoyl-[acyl-carrier-protein] reductase (NADH) (n-C12:0), EC 2.3.1.-
   H+ + NADH + Trans-Dodec-2-enoyl-[acyl-carrier protein] => Dodecanoyl-ACP (n-C12:0ACP) + NAD+  (cytosol)
   Genes: CHCC6086_ID_6_203 or CHCC6086_ID_8_64

20. 3-oxoacyl-[acyl-carrier-protein] synthase (n-C14:0), EC 2.3.1.86
   Dodecanoyl-ACP (n-C12:0ACP) + H+ + Malonyl-[acyl-carrier protein] => 3-Oxotetradecanoyl-[acyl-carrier protein] + Acyl carrier protein + CO2  (cytosol)
   Genes: CHCC6086_ID_23_76 or CHCC6086_ID_25_84

21. 3-oxoacyl-[acyl-carrier-protein] reductase (n-C14:0), EC 2.3.1.86
   3-Oxotetradecanoyl-[acyl-carrier protein] + H+ + NADPH <=> (R)-3-Hydroxytetradecanoyl-[acyl-carrier protein] + NADP+  (cytosol)
   Genes: CHCC6086_ID_23_57 or CHCC6086_ID_23_77 or CHCC6086_ID_2_192 or CHCC6086_ID_8_63

22. 3-hydroxyacyl-[acyl-carrier-protein] dehydratase (n-C14:0), EC 4.2.1.59
   (R)-3-Hydroxytetradecanoyl-[acyl-carrier protein] => H2O + Trans-Tetradec-2-enoyl-[acyl-carrier protein]  (cytosol)
   Genes: CHCC6086_ID_25_82 or CHCC6086_ID_6_204

23. Enoyl-[acyl-carrier-protein] reductase (NADH) (n-C14:0), EC 2.3.1.-
   H+ + NADH + Trans-Tetradec-2-enoyl-[acyl-carrier protein] => Myristoyl-ACP (n-C14:0ACP) + NAD+  (cytosol)
   Genes: CHCC6086_ID_6_203 or CHCC6086_ID_8_64

24. 3-oxoacyl-[acyl-carrier-protein] synthase (n-C16:0), EC 2.3.1.86
   H+ + Malonyl-[acyl-carrier protein] + Myristoyl-ACP (n-C14:0ACP) => 3-Oxohexadecanoyl-[acyl-carrier protein] + Acyl carrier protein + CO2  (cytosol)
   Genes: CHCC6086_ID_23_76 or CHCC6086_ID_25_84

25. 3-oxoacyl-[acyl-carrier-protein] reductase (n-C16:0), EC 2.3.1.86
   3-Oxohexadecanoyl-[acyl-carrier protein] + H+ + NADPH <=> R-3-hydroxypalmitoyl-[acyl-carrier protein] + NADP+  (cytosol)
   Genes: CHCC6086_ID_23_57 or CHCC6086_ID_23_77 or CHCC6086_ID_2_192 or CHCC6086_ID_8_63

26. 3-hydroxyacyl-[acyl-carrier-protein] dehydratase (n-C16:0), EC 4.2.1.59
   R-3-hydroxypalmitoyl-[acyl-carrier protein] => H2O + Trans-Hexadec-2-enoyl-[acyl-carrier protein]  (cytosol)
   Genes: CHCC6086_ID_25_82 or CHCC6086_ID_6_204

27. Enoyl-[acyl-carrier-protein] reductase (NADH) (n-C16:0), EC 1.3.1.9
   H+ + NADH + Trans-Hexadec-2-enoyl-[acyl-carrier protein] => NAD+ + Palmitoyl-ACP (n-C16:0ACP)  (cytosol)
   Genes: CHCC6086_ID_6_203 or CHCC6086_ID_8_64

28. 3-oxoacyl-[acyl-carrier-protein] synthase (n-C18:0), EC 2.3.1.41
   H+ + Malonyl-[acyl-carrier protein] + Palmitoyl-ACP (n-C16:0ACP) => 3-Oxooctadecanoyl-[acyl-carrier protein] + Acyl carrier protein + CO2  (cytosol)
   Genes: CHCC6086_ID_23_76 or CHCC6086_ID_25_84

29. 3-oxoacyl-[acyl-carrier-protein] reductase (n-C18:0), EC 1.1.1.100
   3-Oxooctadecanoyl-[acyl-carrier protein] + H+ + NADPH <=> (R)-3-Hydroxyoctadecanoyl-[acyl-carrier protein] + NADP+  (cytosol)
   Genes: CHCC6086_ID_23_57 or CHCC6086_ID_23_77 or CHCC6086_ID_2_192 or CHCC6086_ID_8_63

30. 3-hydroxyacyl-[acyl-carrier-protein] dehydratase (n-C18:0), EC 4.2.1.61
   (R)-3-Hydroxyoctadecanoyl-[acyl-carrier protein] => H2O + Trans-octadec-2-enoyl-[acyl-carrier protein]  (cytosol)
   Genes: CHCC6086_ID_25_82 or CHCC6086_ID_6_204

31. Enoyl-[acyl-carrier-protein] reductase (NADH) (n-C18:0), EC 1.3.1.9
   H+ + NADH + Trans-octadec-2-enoyl-[acyl-carrier protein] => NAD+ + Octadecanoyl-ACP (n-C18:0ACP)  (cytosol)
   Genes: CHCC6086_ID_6_203 or CHCC6086_ID_8_64

32. Enoyl-[acyl-carrier-protein] reductase (NADPH) (n-C18:0), EC 1.3.1.10
   H+ + NADPH + Trans-octadec-2-enoyl-[acyl-carrier protein] => NADP+ + Octadecanoyl-ACP (n-C18:0ACP)  (cytosol)
   Genes: CHCC6086_ID_6_203

33. Acyl-[acyl-carrier-protein] synthetase (n-C14:0), EC 6.2.1.20
   Acyl carrier protein + ATP + Tetradecanoate (n-C14:0) => AMP + Myristoyl-ACP (n-C14:0ACP) + Diphosphate  (cytosol)
   Genes: CHCC6086_ID_25_85

34. Acyl-[acyl-carrier-protein] synthetase  (n-C14:1), EC 6.2.1.20
   Acyl carrier protein + ATP + Tetradecenoate (n-C14:1) => AMP + Diphosphate + Cis-tetradec-7-enoyl-[acyl-carrier protein] (n-C14:1)  (cytosol)
   Genes: CHCC6086_ID_25_85

35. 3-oxoacyl-[acyl-carrier-protein] synthase (n-C16:1), EC 2.3.1.41
   H+ + Malonyl-[acyl-carrier protein] + Cis-tetradec-7-enoyl-[acyl-carrier protein] (n-C14:1) => 3-oxo-cis-palm-9-eoyl-[acyl-carrier protein] + Acyl carrier protein + CO2  (cytosol)
   Genes: CHCC6086_ID_23_76 or CHCC6086_ID_25_84

36. 3-oxoacyl-[acyl-carrier-protein] reductase (n-C16:1), EC 1.1.1.100
   3-oxo-cis-palm-9-eoyl-[acyl-carrier protein] + H+ + NADPH => (R)-3-hydroxy-cis-palm-9-eoyl-[acyl-carrier protein] + NADP+  (cytosol)
   Genes: CHCC6086_ID_23_57 or CHCC6086_ID_23_77 or CHCC6086_ID_2_192 or CHCC6086_ID_8_63

37. 3-hydroxyacyl-[acyl-carrier-protein] dehydratase (n-C16:1), EC 4.2.1.61
   (R)-3-hydroxy-cis-palm-9-eoyl-[acyl-carrier protein] => H2O + Trans-3-cis-9-palmitoleoyl-[acyl-carrier protein]  (cytosol)
   Genes: CHCC6086_ID_25_82 or CHCC6086_ID_6_204

38. Enoyl-[acyl-carrier-protein] reductase (NADH) (n-C16:1), EC 1.3.1.9
   H+ + NADH + Trans-3-cis-9-palmitoleoyl-[acyl-carrier protein] => Cis-hexadec-9-enoyl-[acyl-carrier protein] (n-C16:1) + NAD+  (cytosol)
   Genes: CHCC6086_ID_6_203 or CHCC6086_ID_8_64

39. 3-oxoacyl-[acyl-carrier-protein] synthase (n-C18:1), EC 2.3.1.179
   H+ + Cis-hexadec-9-enoyl-[acyl-carrier protein] (n-C16:1) + Malonyl-[acyl-carrier protein] => 3-oxo-cis-vacc-11-enoyl-[acyl-carrier protein] + Acyl carrier protein + CO2  (cytosol)
   Genes: CHCC6086_ID_23_76 or CHCC6086_ID_25_84

40. 3-oxoacyl-[acyl-carrier-protein] reductase (n-C18:1), EC 1.1.1.100
   3-oxo-cis-vacc-11-enoyl-[acyl-carrier protein] + H+ + NADPH => (R)-3-hydroxy-cis-vacc-11-enoyl-[acyl-carrier protein] + NADP+  (cytosol)
   Genes: CHCC6086_ID_23_57 or CHCC6086_ID_23_77 or CHCC6086_ID_2_192 or CHCC6086_ID_8_63

41. 3-hydroxyacyl-[acyl-carrier-protein] dehydratase (n-C18:1), EC 4.2.1.61
   (R)-3-hydroxy-cis-vacc-11-enoyl-[acyl-carrier protein] => H2O + Trans-3-cis-11-vacceoyl-[acyl-carrier protein]  (cytosol)
   Genes: CHCC6086_ID_25_82 or CHCC6086_ID_6_204

42. Enoyl-[acyl-carrier-protein] reductase (NADH) (n-C18:1), EC 1.3.1.9
   H+ + NADH + Trans-3-cis-11-vacceoyl-[acyl-carrier protein] => NAD+ + Cis-octadec-11-enoyl-[acyl-carrier protein] (n-C18:1)  (cytosol)
   Genes: CHCC6086_ID_6_203 or CHCC6086_ID_8_64

43. Enoyl-[acyl-carrier-protein] reductase (NADPH) (n-C18:1), EC 1.3.1.10
   H+ + NADPH + Trans-3-cis-11-vacceoyl-[acyl-carrier protein] => NADP+ + Cis-octadec-11-enoyl-[acyl-carrier protein] (n-C18:1)  (cytosol)
   Genes: CHCC6086_ID_6_203

44. Acyl-[acyl-carrier-protein] synthetase  (n-C16:0), EC 6.2.1.20
   Acyl carrier protein + ATP + Hexadecanoate (n-C16:0) => AMP + Palmitoyl-ACP (n-C16:0ACP) + Diphosphate  (cytosol)
   Genes: CHCC6086_ID_25_85

45. Acyl-[acyl-carrier-protein] synthetase  (n-C16:1)
   Acyl carrier protein + ATP + Hexadecenoate (n-C16:1) => AMP + Cis-hexadec-9-enoyl-[acyl-carrier protein] (n-C16:1) + Diphosphate  (cytosol)
   Genes: CHCC6086_ID_25_85

46. Acyl-[acyl-carrier-protein] synthetase  (n-C18:1)
   Acyl carrier protein + ATP + Octadecenoate (n-C18:1) => AMP + Cis-octadec-11-enoyl-[acyl-carrier protein] (n-C18:1) + Diphosphate  (cytosol)
   Genes: CHCC6086_ID_25_85

47. Acyl-[acyl-carrier-protein] synthetase  (n-C18:0), EC 6.2.1.20
   Acyl carrier protein + ATP + Octadecanoate (n-C18:0) => AMP + Octadecanoyl-ACP (n-C18:0ACP) + Diphosphate  (cytosol)
   Genes: CHCC6086_ID_25_85

48. Acyl-[acyl-carrier-protein] synthetase  (n-C12:0), EC 6.2.1.
   Acyl carrier protein + ATP + Dodecanoate (n-C12:0) => AMP + Dodecanoyl-ACP (n-C12:0ACP) + Diphosphate  (cytosol)
   Genes: CHCC6086_ID_25_85

49. Acyl-[acyl-carrier-protein] synthetase  (n-C10:0), EC 6.2.1.20
   Acyl carrier protein + ATP + Decanoate (n-C10:0) => AMP + Decanoyl-ACP (n-C10:0ACP) + Diphosphate  (cytosol)
   Genes: CHCC6086_ID_25_85

50. Acyl-[acyl-carrier-protein] synthetase  (n-C8:0), EC 6.2.1.
   Acyl carrier protein + ATP + Octanoate (n-C8:0) => AMP + Octanoyl-ACP (n-C8:0ACP) + Diphosphate  (cytosol)
   Genes: CHCC6086_ID_25_85

51. Fatty-acyl-ACP hydrolase, EC 3.1.2.21
   H2O + Octanoyl-ACP (n-C8:0ACP) => Acyl carrier protein + H+ + Octanoate (n-C8:0)  (cytosol)

52. Enoyl-[acyl-carrier-protein] reductase (NADPH) (n-C16:1), EC 1.3.1.10
   H+ + NADPH + Trans-3-cis-9-palmitoleoyl-[acyl-carrier protein] => Cis-hexadec-9-enoyl-[acyl-carrier protein] (n-C16:1) + NADP+  (cytosol)
   Genes: CHCC6086_ID_6_203

53. Fatty-acyl-ACP hydrolase, EC 3.1.2.14
   H2O + Cis-tetradec-7-enoyl-[acyl-carrier protein] (n-C14:1) => Acyl carrier protein + H+ + Tetradecenoate (n-C14:1)  (cytosol)

54. Enoyl-[acyl-carrier-protein] reductase (NADPH) (n-C16:0), EC 1.3.1.10
   H+ + NADPH + Trans-Hexadec-2-enoyl-[acyl-carrier protein] => NADP+ + Palmitoyl-ACP (n-C16:0ACP)  (cytosol)
   Genes: CHCC6086_ID_6_203

55. Enoyl-[acyl-carrier-protein] reductase (NADPH) (n-C14:0), EC 2.3.1.86
   H+ + NADPH + Trans-Tetradec-2-enoyl-[acyl-carrier protein] => Myristoyl-ACP (n-C14:0ACP) + NADP+  (cytosol)
   Genes: CHCC6086_ID_6_203

56. Enoyl-[acyl-carrier-protein] reductase (NADPH) (n-C12:0), EC 2.3.1.86
   H+ + NADPH + Trans-Dodec-2-enoyl-[acyl-carrier protein] => Dodecanoyl-ACP (n-C12:0ACP) + NADP+  (cytosol)
   Genes: CHCC6086_ID_6_203

57. Enoyl-[acyl-carrier-protein] reductase (NADPH) (n-C10:0), EC 2.3.1.86
   H+ + NADPH + Trans-Dec-2-enoyl-[acyl-carrier protein] => Decanoyl-ACP (n-C10:0ACP) + NADP+  (cytosol)
   Genes: CHCC6086_ID_6_203

58. Trans-2-decenoyl-ACP isomerase
   Trans-Dec-2-enoyl-[acyl-carrier protein] <=> Cis-dec-3-enoyl-[acyl-carrier protein] (n-C10:1)  (cytosol)

59. 3-oxoacyl-[acyl-carrier-protein] synthase (n-C12:1), EC 2.3.1.41
   Cis-dec-3-enoyl-[acyl-carrier protein] (n-C10:1) + H+ + Malonyl-[acyl-carrier protein] => 3-oxo-cis-dodec-5-enoyl-[acyl-carrier protein] + Acyl carrier protein + CO2  (cytosol)
   Genes: CHCC6086_ID_23_76 or CHCC6086_ID_25_84

60. 3-oxoacyl-[acyl-carrier-protein] reductase (n-C12:1), EC 1.1.1.100
   3-oxo-cis-dodec-5-enoyl-[acyl-carrier protein] + H+ + NADPH => (R)-3-hydroxy-cis-dodec-5-enoyl-[acyl-carrier protein] + NADP+  (cytosol)
   Genes: CHCC6086_ID_23_57 or CHCC6086_ID_23_77 or CHCC6086_ID_2_192 or CHCC6086_ID_8_63

61. 3-hydroxyacyl-[acyl-carrier-protein] dehydratase (n-C12:1), EC 4.2.1.61
   (R)-3-hydroxy-cis-dodec-5-enoyl-[acyl-carrier protein] => H2O + Trans-3-cis-5-dodecenoyl-[acyl-carrier protein]  (cytosol)
   Genes: CHCC6086_ID_25_82 or CHCC6086_ID_6_204

62. Enoyl-[acyl-carrier-protein] reductase (NADH) (n-C12:1), EC 1.3.1.9
   H+ + NADH + Trans-3-cis-5-dodecenoyl-[acyl-carrier protein] => Cis-dodec-5-enoyl-[acyl-carrier protein] (n-C12:1) + NAD+  (cytosol)
   Genes: CHCC6086_ID_6_203 or CHCC6086_ID_8_64

63. 3-oxoacyl-[acyl-carrier-protein] synthase (n-C14:1), EC 2.3.1.41
   Cis-dodec-5-enoyl-[acyl-carrier protein] (n-C12:1) + H+ + Malonyl-[acyl-carrier protein] => 3-oxo-cis-myristol-7-eoyl-[acyl-carrier protein] + Acyl carrier protein + CO2  (cytosol)
   Genes: CHCC6086_ID_23_76 or CHCC6086_ID_25_84

64. 3-oxoacyl-[acyl-carrier-protein] reductase (n-C14:1), EC 1.1.1.100
   3-oxo-cis-myristol-7-eoyl-[acyl-carrier protein] + H+ + NADPH => (R)-3-hydroxy-cis-myristol-7-eoyl-[acyl-carrier protein] + NADP+  (cytosol)
   Genes: CHCC6086_ID_23_57 or CHCC6086_ID_23_77 or CHCC6086_ID_2_192 or CHCC6086_ID_8_63

65. 3-hydroxyacyl-[acyl-carrier-protein] dehydratase (n-C14:1), EC 4.2.1.61
   (R)-3-hydroxy-cis-myristol-7-eoyl-[acyl-carrier protein] => H2O + Trans-3-cis-7-myristoleoyl-[acyl-carrier protein]  (cytosol)
   Genes: CHCC6086_ID_25_82 or CHCC6086_ID_6_204

66. Enoyl-[acyl-carrier-protein] reductase (NADH) (n-C14:1), EC 1.3.1.9
   H+ + NADH + Trans-3-cis-7-myristoleoyl-[acyl-carrier protein] => NAD+ + Cis-tetradec-7-enoyl-[acyl-carrier protein] (n-C14:1)  (cytosol)
   Genes: CHCC6086_ID_6_203 or CHCC6086_ID_8_64

67. Enoyl-[acyl-carrier-protein] reductase (NADPH) (n-C14:1), EC 1.3.1.10
   H+ + NADPH + Trans-3-cis-7-myristoleoyl-[acyl-carrier protein] => NADP+ + Cis-tetradec-7-enoyl-[acyl-carrier protein] (n-C14:1)  (cytosol)
   Genes: CHCC6086_ID_6_203

68. Enoyl-[acyl-carrier-protein] reductase (NADPH) (n-C12:1), EC 1.3.1.10
   H+ + NADPH + Trans-3-cis-5-dodecenoyl-[acyl-carrier protein] => Cis-dodec-5-enoyl-[acyl-carrier protein] (n-C12:1) + NADP+  (cytosol)
   Genes: CHCC6086_ID_6_203

69. Enoyl-[acyl-carrier-protein] reductase (NADPH) (n-C8:0), EC 2.3.1.86
   H+ + NADPH + Trans-Oct-2-enoyl-[acyl-carrier protein] => NADP+ + Octanoyl-ACP (n-C8:0ACP)  (cytosol)
   Genes: CHCC6086_ID_6_203

70. Enoyl-[acyl-carrier-protein] reductase (NADPH) (n-C6:0), EC 2.3.1.86
   H+ + NADPH + Trans-Hex-2-enoyl-[acyl-carrier protein] => Hexanoyl-ACP (n-C6:0ACP) + NADP+  (cytosol)
   Genes: CHCC6086_ID_6_203

71. Enoyl-[acyl-carrier-protein] reductase (NADPH) (n-C4:0), EC 2.3.1.86
   But-2-enoyl-[acyl-carrier protein] + H+ + NADPH => Butyryl-ACP (n-C4:0ACP) + NADP+  (cytosol)
   Genes: CHCC6086_ID_6_203

72. D-alanine-D-alanine ligase (reversible), EC 6.3.2.4
   2 D-Alanine + ATP <=> ADP + D-Alanyl-D-alanine + H+ + Phosphate  (cytosol)
   Genes: CHCC6086_ID_15_67

73. UDP-N-acetylmuramoyl-L-alanyl-D-glutamyl-meso-2,6-diaminopimeloyl-D-alanyl-D-alanine synthetase, EC 6.3.2.10
   D-Alanyl-D-alanine + ATP + UDP-N-acetylmuramoyl-L-alanyl-D-gamma-glutamyl-meso-2,6-diaminopimelate => ADP + H+ + Phosphate + UDP-N-acetylmuramoyl-L-alanyl-D-glutamyl-meso-2,6-diaminopimeloyl-D-alanyl-D-alanine  (cytosol)
   Genes: CHCC6086_ID_15_68

74. Phospho-N-acetylmuramoyl-pentapeptide-transferase (meso-2,6-diaminopimelate), EC 2.7.8.13
   Undecaprenyl phosphate + UDP-N-acetylmuramoyl-L-alanyl-D-glutamyl-meso-2,6-diaminopimeloyl-D-alanyl-D-alanine => Undecaprenyl-diphospho-N-acetylmuramoyl-L-alanyl-D-glutamyl-meso-2,6-diaminopimeloyl-D-alanyl-D-alanine + UMP  (cytosol)
   Genes: CHCC6086_ID_12_31

75. UDP-N-acetylglucosamine-N-acetylmuramyl-(pentapeptide)pyrophosphoryl-undecaprenol N-acetylglucosamine transferase, EC 2.4.1.227
   UDP-N-acetyl-D-glucosamine + Undecaprenyl-diphospho-N-acetylmuramoyl-L-alanyl-D-glutamyl-meso-2,6-diaminopimeloyl-D-alanyl-D-alanine => H+ + Undecaprenyl-diphospho-N-acetylmuramoyl-(N-acetylglucosamine)-L-ala-D-glu-meso-2,6-diaminopimeloyl-D-ala-D-ala + UDP  (cytosol)
   Genes: CHCC6086_ID_19_137

76. PBP substrate translocator
   Undecaprenyl-diphospho-N-acetylmuramoyl-(N-acetylglucosamine)-L-ala-D-glu-meso-2,6-diaminopimeloyl-D-ala-D-ala [cytosol] <=> Undecaprenyl-diphospho-N-acetylmuramoyl-(N-acetylglucosamine)-L-ala-D-glu-meso-2,6-diaminopimeloyl-D-ala-D-ala [extracellular space]

77. Murein polymerizing transglycosylase 2 (three linked units)
   Two linked disacharide pentapeptide murein units (uncrosslinked, middle of chain) + Undecaprenyl-diphospho-N-acetylmuramoyl-(N-acetylglucosamine)-L-ala-D-glu-meso-2,6-diaminopimeloyl-D-ala-D-ala => H+ + Three linked disacharide pentapeptide murein units (uncrosslinked, middle of chain) + Undecaprenyl diphosphate  (extracellular space)
   Genes: CHCC6086_ID_1_212

78. Murein crosslinking transpeptidase 1A:(A2pm->D-ala) (periplasm)
   Three linked disacharide pentapeptide murein units (uncrosslinked, middle of chain) => 2 D-Alanine + Three disacharide linked murein units (pentapeptide crosslinked tetrapeptide (A2pm->D-ala) tetrapeptide corsslinked tetrapeptide (A2pm->D-ala)) (middle of chain)  (extracellular space)
   Genes: CHCC6086_ID_1_212

79. Murein D,D-carboxypeptidase (murein5px4px4p) (periplasm), EC 3.4.16.4
   H2O + Three disacharide linked murein units (pentapeptide crosslinked tetrapeptide (A2pm->D-ala) tetrapeptide corsslinked tetrapeptide (A2pm->D-ala)) (middle of chain) => D-Alanine + Three disacharide linked murein units (tetrapeptide crosslinked tetrapeptide (A2pm->D-ala) & tetrapeptide corsslinked tetrapeptide (A2pm->D-ala)) (middle of chain)  (extracellular space)
   Genes: CHCC6086_ID_20_22

80. Undecaprenyl-diphosphatase (periplasm)
   H2O + Undecaprenyl diphosphate => H+ + Phosphate + Undecaprenyl phosphate  (extracellular space)
   Genes: CHCC6086_ID_4_27

81. Murein polymerizing transglycosylase
   2 Undecaprenyl-diphospho-N-acetylmuramoyl-(N-acetylglucosamine)-L-ala-D-glu-meso-2,6-diaminopimeloyl-D-ala-D-ala => 2 H+ + Two linked disacharide pentapeptide murein units (uncrosslinked, middle of chain) + 2 Undecaprenyl diphosphate  (extracellular space)
   Genes: CHCC6086_ID_1_212

82. Murein crosslinking transpeptidase 1A:(A2pm->D-ala) (periplasm)
   Two linked disacharide pentapeptide murein units (uncrosslinked, middle of chain) => D-Alanine + Two disacharide linked murein units, pentapeptide crosslinked tetrapeptide (A2pm->D-ala) (middle of chain)  (extracellular space)
   Genes: CHCC6086_ID_1_212

83. Murein D,D-carboxypeptidase (murein5px4p) (periplasm), EC 3.4.16.4
   H2O + Two disacharide linked murein units, pentapeptide crosslinked tetrapeptide (A2pm->D-ala) (middle of chain) => D-Alanine + Two disacharide linked murein units, tetrapeptide corsslinked tetrapeptide (A2pm->D-ala) (middle of chain)  (extracellular space)
   Genes: CHCC6086_ID_20_22

84. Murein crosslinking transpeptidase 1B:(A2pm->A2pm) (periplasm)
   Two linked disacharide pentapeptide murein units (uncrosslinked, middle of chain) => D-Alanyl-D-alanine + Two disacharide linked murein units, pentapeptide corsslinked tripeptide (A2pm->A2pm) (middle of chain)  (extracellular space)
   Genes: CHCC6086_ID_1_212

85. Murein D,D-carboxypeptidase (murein5p5p) (periplasm), EC 3.4.16.4
   H2O + Two linked disacharide pentapeptide murein units (uncrosslinked, middle of chain) => D-Alanine + Two linked disacharide pentapeptide and tetrapeptide murein units (uncrosslinked, middle of chain)  (extracellular space)
   Genes: CHCC6086_ID_20_22

86. Murein D,D-carboxypeptidase (murein5p4p) (periplasm), EC 3.4.16.4
   H2O + Two linked disacharide pentapeptide and tetrapeptide murein units (uncrosslinked, middle of chain) => D-Alanine + Two linked disacharide tetrapeptide murein units (uncrosslinked, middle of chain)  (extracellular space)
   Genes: CHCC6086_ID_20_22

87. Fatty-acid-CoA thioesterase (decanoate), EC 3.1.2.2
   Decanoyl-CoA (n-C10:0CoA) + H2O => CoA + Decanoate (n-C10:0) + H+  (cytosol)

88. Fatty-acid-CoA thioesterase (dodecanoate), EC 3.1.2.2
   Dodecanoyl-CoA (n-C12:0CoA) + H2O => CoA + Dodecanoate (n-C12:0) + H+  (cytosol)

89. Fatty-acid-CoA thioesterase (tetradecanoate), EC 3.1.2.2
   H2O + Tetradecanoyl-CoA (n-C14:0CoA) => CoA + H+ + Tetradecanoate (n-C14:0)  (cytosol)

90. Fatty-acid-CoA ligase (tetradecenoate transport via vectoral Co-A coupling)
   ATP [cytosol] + CoA [cytosol] + H+ [periplasm] + Tetradecenoate (n-C14:1) [periplasm] => AMP [cytosol] + H+ [cytosol] + Diphosphate [cytosol] + Tetradecenoyl-CoA (n-C14:1CoA) [cytosol]

91. Fatty-acid-CoA thioesterase (tetradecenoate)
   H2O + Tetradecenoyl-CoA (n-C14:1CoA) => CoA + H+ + Tetradecenoate (n-C14:1)  (cytosol)

92. Fatty-acid-CoA ligase (hexadecenoate transport via vectoral Co-A coupling)
   ATP [cytosol] + CoA [cytosol] + H+ [periplasm] + Hexadecenoate (n-C16:1) [periplasm] => AMP [cytosol] + H+ [cytosol] + Hexadecenoyl-CoA (n-C16:1CoA) [cytosol] + Diphosphate [cytosol]

93. Fatty-acid-CoA thioesterase (hexadecenoate)
   H2O + Hexadecenoyl-CoA (n-C16:1CoA) => CoA + H+ + Hexadecenoate (n-C16:1)  (cytosol)

94. Fatty-acid-CoA ligase (octadecanoate transport via vectoral Co-A coupling)
   ATP [cytosol] + CoA [cytosol] + H+ [periplasm] + Octadecanoate (n-C18:0) [periplasm] => AMP [cytosol] + H+ [cytosol] + Diphosphate [cytosol] + Stearoyl-CoA (n-C18:0CoA) [cytosol]

95. Fatty-acid-CoA ligase (octadecenoate transport via vectoral Co-A coupling)
   ATP [cytosol] + CoA [cytosol] + H+ [periplasm] + Octadecenoate (n-C18:1) [periplasm] => AMP [cytosol] + H+ [cytosol] + Octadecenoyl-CoA (n-C18:1CoA) [cytosol] + Diphosphate [cytosol]

96. Glucosamine-1-phosphate N-acetyltransferase, EC 2.3.1.157
   Acetyl-CoA + D-Glucosamine 1-phosphate => N-Acetyl-D-glucosamine 1-phosphate + CoA + H+  (cytosol)
   Genes: CHCC6086_ID_25_10

97. UDP-N-acetylglucosamine diphosphorylase, EC 2.7.7.23
   N-Acetyl-D-glucosamine 1-phosphate + H+ + UTP => Diphosphate + UDP-N-acetyl-D-glucosamine  (cytosol)
   Genes: CHCC6086_ID_25_10

98. UDP-N-acetylglucosamine 1-carboxyvinyltransferase, EC 2.5.1.7
   Phosphoenolpyruvate + UDP-N-acetyl-D-glucosamine => Phosphate + UDP-N-acetyl-3-O-(1-carboxyvinyl)-D-glucosamine  (cytosol)
   Genes: CHCC6086_ID_15_37 or CHCC6086_ID_32_24

99. UDP-N-acetylenolpyruvoylglucosamine reductase, EC 1.3.1.98
   H+ + NADPH + UDP-N-acetyl-3-O-(1-carboxyvinyl)-D-glucosamine => NADP+ + UDP-N-acetylmuramate  (cytosol)
   Genes: CHCC6086_ID_11_111

100. UDP-N-acetylmuramoyl-L-alanine synthetase, EC 6.3.2.8
   L-Alanine + ATP + UDP-N-acetylmuramate => ADP + H+ + Phosphate + UDP-N-acetylmuramoyl-L-alanine  (cytosol)
   Genes: CHCC6086_ID_1_118

101. UDP-N-acetylmuramoyl-L-alanyl-D-glutamate synthetase, EC 6.3.2.9
   ATP + D-Glutamate + UDP-N-acetylmuramoyl-L-alanine => ADP + H+ + Phosphate + UDP-N-acetylmuramoyl-L-alanyl-D-glutamate  (cytosol)
   Genes: CHCC6086_ID_19_136

102. UDP-N-acetylmuramoyl-L-alanyl-D-glutamyl-meso-2,6-diaminopimelate synthetase, EC 6.3.2.13
   Meso-2,6-Diaminoheptanedioate + ATP + UDP-N-acetylmuramoyl-L-alanyl-D-glutamate => ADP + H+ + Phosphate + UDP-N-acetylmuramoyl-L-alanyl-D-gamma-glutamyl-meso-2,6-diaminopimelate  (cytosol)
   Genes: CHCC6086_ID_11_55 or CHCC6086_ID_8_83

103. Alpha-D-glucose cytidylyltransferase, EC 2.7.7.33
   CTP + D-Glucose 1-phosphate + H+ <=> Diphosphate + CDP-glucose  (cytosol)

104. CDP glucose 4 6 dehydratase, EC 4.2.1.45
   CDP-glucose => H2O + CDP-4-dehydro-6-deoxy-D-glucose  (cytosol)

105. CDP 4 dehydro 6 deoxyglucose reductase
   H+ + NADH + CDP-4-dehydro-6-deoxy-D-glucose => H2O + NAD+ + CDP-4-dehydro-3-6-dideoxy-D-glucose  (cytosol)

106. CDP abequose synthase
   H+ + NADH + CDP-4-dehydro-3-6-dideoxy-D-glucose => NAD+ + CDP-abequose  (cytosol)

107. Glucose-1-phosphate thymidylyltransferase, EC 2.7.7.24
   DTTP + D-Glucose 1-phosphate + H+ => DTDPglucose + Diphosphate  (cytosol)
   Genes: CHCC6086_ID_2_136 or CHCC6086_ID_2_144

108. DTDPglucose 4,6-dehydratase, EC 4.2.1.46
   DTDPglucose => DTDP-4-dehydro-6-deoxy-D-glucose + H2O  (cytosol)
   Genes: CHCC6086_ID_25_97 or CHCC6086_ID_2_135 or CHCC6086_ID_2_140

109. DTDP-4-dehydrorhamnose 3,5-epimerase, EC 5.1.3.13
   DTDP-4-dehydro-6-deoxy-D-glucose => DTDP-4-dehydro-6-deoxy-L-mannose  (cytosol)
   Genes: CHCC6086_ID_2_142

110. DTDP-4-dehydrorhamnose reductase, EC 1.1.1.133
   DTDP-4-dehydro-6-deoxy-L-mannose + H+ + NADPH => DTDP-L-rhamnose + NADP+  (cytosol)
   Genes: CHCC6086_ID_2_139

111. UTP-glucose-1-phosphate uridylyltransferase (irreversible), EC 2.7.7.9
   D-Glucose 1-phosphate + H+ + UTP => Diphosphate + UDPglucose  (cytosol)
   Genes: CHCC6086_ID_11_357

112. UDPglucose 6-dehydrogenase, EC 1.1.1.22
   H2O + 2 NAD+ + UDPglucose => 3 H+ + 2 NADH + UDP-D-glucuronate  (cytosol)

113. Glutamine-fructose-6-phosphate transaminase, EC 2.6.1.16
   D-Fructose 6-phosphate + L-Glutamine => D-Glucosamine 6-phosphate + L-Glutamate  (cytosol)
   Genes: CHCC6086_ID_3_15

114. Phosphoglucosamine mutase, EC 5.4.2.10
   D-Glucosamine 1-phosphate <=> D-Glucosamine 6-phosphate  (cytosol)
   Genes: CHCC6086_ID_15_148

115. Glutamate racemase, EC 5.1.1.3
   D-Glutamate <=> L-Glutamate  (cytosol)
   Genes: CHCC6086_ID_11_278 or CHCC6086_ID_5_47

116. Mannose-1-phosphate guanylyltransferase (GDP), EC 2.7.7.22
   GDP + H+ + D-Mannose 1-phosphate => GDP-D-mannose + Phosphate  (cytosol)

117. Murein D,D-carboxypeptidase (murein5p3p) (periplasm), EC 3.4.16.4
   H2O + Two linked disacharide pentapeptide and tripeptide murein units (uncrosslinked, middle of chain) => D-Alanine + Two linked disacharide tetrapeptide and tripeptide murein units (uncrosslinked, middle of chain)  (extracellular space)
   Genes: CHCC6086_ID_20_22

118. Myo-inositol 1-phosphatase, EC 3.1.3.25
   H2O + 1D-myo-Inositol 1-phosphate => Myo-Inositol + Phosphate  (cytosol)
   Genes: CHCC6086_ID_32_23

119. O-antigen Acetyl-Transferase
   Acetyl-CoA + Undecaprenyl diphosphate galactose-rhamnose-mannose-abequose => CoA + Undecaprenyl diphosphate galactose-rhamnose-mannose-abequose-acetyl  (cytosol)

120. Undecaprenyl-diphosphatase
   H2O + Undecaprenyl diphosphate => H+ + Phosphate + Undecaprenyl phosphate  (cytosol)
   Genes: CHCC6086_ID_4_27

121. Undecaprenyl phosphate 4-amino-4-deoxy L-arabinose synthase
   Undecaprenyl phosphate + Uridine 5''-diphospho-{beta}-4-deoxy-4-amino-L-arabinose => Undecaprenyl phosphate-4-amino-4-deoxy-L-arabinose + UDP  (cytosol)
   Genes: CHCC6086_ID_3_20

Genes: CHCC6086_ID_25_82, CHCC6086_ID_6_204, CHCC6086_ID_23_57, CHCC6086_ID_23_77, CHCC6086_ID_2_192, CHCC6086_ID_8_63, CHCC6086_ID_23_76, CHCC6086_ID_25_84, CHCC6086_ID_25_85, CHCC6086_ID_15_67, CHCC6086_ID_6_203, CHCC6086_ID_8_64, CHCC6086_ID_25_10, CHCC6086_ID_2_136, CHCC6086_ID_2_144, CHCC6086_ID_11_357, CHCC6086_ID_3_15, CHCC6086_ID_11_278, CHCC6086_ID_5_47, CHCC6086_ID_1_212, CHCC6086_ID_20_22, CHCC6086_ID_32_23, CHCC6086_ID_12_31, CHCC6086_ID_15_148, CHCC6086_ID_2_142, CHCC6086_ID_2_139, CHCC6086_ID_25_97, CHCC6086_ID_2_135, CHCC6086_ID_2_140, CHCC6086_ID_11_55, CHCC6086_ID_8_83, CHCC6086_ID_15_37, CHCC6086_ID_32_24, CHCC6086_ID_19_137, CHCC6086_ID_19_136, CHCC6086_ID_1_118, CHCC6086_ID_11_111, CHCC6086_ID_4_27, CHCC6086_ID_15_68, CHCC6086_ID_3_20

Subsystem: Cell Envelope Biosynthesis